One subsystem of AGORA2 Prevotella buccae ATCC 33574, a genome-scale metabolic model of Prevotella buccae ATCC 33574, version 2.01: 3 reactions and 6 genes.
Reactions are grouped by the subsystem they have in other AGORA2 strains.

- Acetyl-CoA + ATP + Bicarbonate => ADP + proton + Malonyl-CoA + hydrogenphosphate in the cytoplasm. Acetyl Coenzyme A Carboxylase (EC 6.4.1.2), encoded by g.3531.peg.49. Rhea 11311; KEGG R00742; MetaNetX MNXR95219.
- acyl carrier protein + Malonyl-CoA <=> Coenzyme A + Malonyl-[acyl-carrier protein] in the cytoplasm. Malonyl Coenzyme A-Acp Transacylase (EC 2.3.1.85), encoded by g.3531.peg.1152. MetaNetX MNXR35619.
- acyl carrier protein + Acetyl-CoA <=> Acetyl-ACP + Coenzyme A in the cytoplasm. Acetyl Coenzyme A Acp Transacylase (EC 2.3.1.38), encoded by (g.3531.peg.2017 or g.3531.peg.627 or g.3531.peg.777) and g.3531.peg.2665. MetaNetX MNXR35617.

Subsystem: Fatty acid oxidation